# De Novo Triacylglycerol Biosynthesis TG(i-20:0/a-21:0/i-21:0) (PW165749)

Organism: Bos taurus
Category: Metabolic
Propagated by homology from PW041231

## Summary
A triglyceride (TG, triacylglycerol, TAG, or triacylglyceride) is an ester derived from glycerol and three fatty acids. Triglycerides are the main constituents of body fat in humans and other animals, as well as vegetable fat. They are also present in the blood to enable the bidirectional transference of adipose fat and blood glucose from the liver, and are a major component of human skin oils. (Wikipedia) De novo biosynthesis of triglycerides is also known as the phosphatidic acid pathway, and it is mainly associated with the liver and adipose tissue. All membrane-localized enzymes are coloured dark green in the image. First, dihydroxyacetone phosphate (or glycerone phosphate) from glycolysis is used by the cytosolic enzyme glycerol-3-phosphate dehydrogenase [NAD(+)] to synthesize sn-glycerol 3-phosphate. Second, the mitochondrial outer membrane enzyme glycerol-3-phosphate acyltransferase esterifies an acyl-group to the sn-1 position of sn-glycerol 3-phosphate to form 1-acyl-sn-glycerol 3-phosphate (lysophosphatidic acid or LPA). The next three steps are localized to the endoplasmic reticulum membrane. The enzyme 1-acyl-sn-glycerol-3-phosphate acyltransferase converts LPA into phosphatidic acid (1,2-diacyl-sn-glycerol 3-phosphate) by esterifying an acyl-group to the sn-2 position of the glycerol backbone. Next, magnesium-dependent phosphatidate phosphatase catalyzes the conversion of phosphatidic acid into diacylglycerol. Last, the enzyme diacylglycerol O-acyltransferase synthesizes triacylglycerol from diacylglycerol and a fatty acyl-CoA.

## Reactions among these elements
1. Dihydroxyacetone phosphate + NADH => Glycerol 3-phosphate + NAD; catalyst: Glycerol-3-phosphate dehydrogenase [NAD(+)], cytoplasmic (GPD1)
2. Isoeicosanoyl-CoA + Glycerol 3-phosphate => Coenzyme A + LysoPA(i-20:0/0:0); catalyst: Glycerol-3-phosphate acyltransferase (GNPAT)
3. LysoPA(i-20:0/0:0) + Anteisoheneicosanoyl-CoA => Coenzyme A + PA(i-20:0/a-21:0); catalyst: 1-Acyl-sn-glycerol-3-phosphate acyltransferase
4. PA(i-20:0/a-21:0) + Water => DG(i-20:0/a-21:0/0:0) + Phosphate; catalyst: Phosphatidate phosphatase
5. DG(i-20:0/a-21:0/0:0) + Isoheneicosanoyl-CoA => TG(i-20:0/a-21:0/i-21:0) + Coenzyme A; catalyst: Diacylglycerol O-acyltransferase

## Proteins
Glycerol-3-phosphate dehydrogenase [NAD(+)], cytoplasmic (GPD1, Q5EA88)

## Metabolites
Anteisoheneicosanoyl-CoA; Coenzyme A; DG(i-20:0/a-21:0/0:0); Dihydroxyacetone phosphate; Glycerol 3-phosphate; Hydrogen Ion; Isoeicosanoyl-CoA; Isoheneicosanoyl-CoA; LysoPA(i-20:0/0:0); NAD; NADH; PA(i-20:0/a-21:0); Phosphate; TG(i-20:0/a-21:0/i-21:0); Water